One subsystem of SRR9275004.asm1 (Gibbons-Lab/2021_microbiome_course_data), a genome-scale metabolic model of an organism or community that the file does not name: 11 reactions and 2 genes.
The model file names no subsystems; reactions are grouped by the subsystem or pathway that their identifiers have in BiGG, VMH, KEGG or MetaCyc, so a group may be only a fragment of its pathway.

1. CHOLINE-SULFATASE-RXN, EC 3.1.6.6
   Choline sulfate + H2O -> Choline + H+ + Sulfate  (cytosol)

2. Creatinase
   Creatine cytosol + H2O -> Sarcosine + Urea  (cytosol)

3. Sarcosine oxidase  tetrahydrofolate dependent
   O2 + Sarcosine + 5,6,7,8-Tetrahydrofolate -> Glycine + Hydrogen peroxide + 5,10-Methylenetetrahydrofolate  (cytosol)

4. Carnitine 3 dehydrogenase
   L-Carnitine + NAD+ -> 3 dehydrocarnitine + H+ + NADH  (cytosol)

5. 3 oxoacid CoA transferase  Succinyl CoA dehydrocarnitine
   3 dehydrocarnitine + Succinyl-CoA -> 3 dehydrocarnitine coenzyme A + Succinate  (cytosol)

6. Glycine betaine CoA C acetyltransferase
   CoA + 3 dehydrocarnitine coenzyme A <-> Acetyl-CoA + Glycine betaine coenzyme A  (cytosol)

7. Glycine betaine CoA thioesterase
   Glycine betaine coenzyme A + H2O -> CoA + Glycine betaine + H+  (cytosol)

8. Creatinine iminohydrolase
   Creatinine + H2O + H+ -> N Methylhydantoin + Ammonium  (cytosol)
   Genes: k141_15_42

9. N methylhydantoinase  ATP hydrolysing
   ATP + 2 H2O + N Methylhydantoin -> N Carbamoylsarcosine + ADP + 2 H+ + Phosphate  (cytosol)

10. N carbamoylsarcosine amidohydrolase
   N Carbamoylsarcosine + H2O + 2 H+ -> CO2 + Ammonium + Sarcosine  (cytosol)

11. Putrescine Transaminase  pyruvate
   Putrescine + Pyruvate -> 4-Aminobutanal + L-Alanine  (cytosol)
   Genes: k141_49_19

Genes: k141_15_42, k141_49_19

Subsystem: Alternate Carbon and Nitrogen source, Amines and Polyamines Metabolism